Path2Models BMID000000142816: Biosynthesis of siderophore group nonribosomal peptides
Organism: Staphylococcus aureus (strain TCH60)
1 reaction and 1 gene.
The model assigns no subsystems; reactions are grouped by the KEGG pathway of their KEGG reaction, so a group may be only a fragment of its pathway. Arrows are two-way because the pipeline did not curate directions.

- chorismate(2-) <-> isochorismate(2-) in the intracellular. chorismate hydroxymutase (EC 5.4.4.2, 5.4.99.6), encoded by HMPREF0772_12193. KEGG R01717.